One subsystem of filtered-Reactions.tbl (DriesClose/Validation-PaRMMoSaHN), a genome-scale metabolic model of an organism or community that the file does not name: 35 reactions and 6 genes.

1. Ethanol:NAD+ oxidoreductase, EC 1.1.1.1
   NAD + Ethanol ⇌ H+ + NADH + Acetaldehyde  (cytosol)
   Genes: KDHFCO_12640
   KEGG R00754; MetaNetX MNXR95725

2. Glycerol:NAD+ oxidoreductase, EC 1.1.1.1
   NAD + Glycerol ⇌ H+ + NADH + D-Glyceraldehyde  (cytosol)
   Genes: KDHFCO_01455 or KDHFCO_01865 or KDHFCO_06540 or KDHFCO_10675 or KDHFCO_12640
   KEGG R01036; MetaNetX MNXR95709

3. Retinol:NAD+ oxidoreductase, EC 1.1.1.1
   NAD + Retinol ⇌ H+ + NADH + Retinal  (cytosol)
   Genes: KDHFCO_12640
   KEGG R02124; MetaNetX MNXR103439

4. Tryptamine:oxygen oxidoreductase(deaminating)(flavin-containing), EC 1.4.3.4, 1.4.3.9
   H2O + O2 + Tryptamine → NH3 + H2O2 + Indoleacetaldehyde  (cytosol)
   Genes: KDHFCO_01795
   KEGG R02173; MetaNetX MNXR104952

5. Propane-1,3-diol:NAD+ 1-oxidoreductase, EC 1.1.1.1
   H+ + NADH + Propanal ⇌ NAD + Optal  (cytosol)
   Genes: KDHFCO_12640
   KEGG R02377; MetaNetX MNXR95727

6. Tyramine:oxygen oxidoreductase(deaminating)(flavin-containing), EC 1.4.3.4, 1.4.3.9
   H2O + O2 + Tyramine → NH3 + H2O2 + 4-Hydroxyphenylacetaldehyde  (cytosol)
   Genes: KDHFCO_01795
   KEGG R02382; MetaNetX MNXR104996

7. 4-Hydroxyphenylethanol:NAD+ oxidoreductase, EC 1.1.1.1
   NAD + Tyrosol ⇌ H+ + NADH + 4-Hydroxyphenylacetaldehyde  (cytosol)
   Genes: KDHFCO_12640
   KEGG R04304; MetaNetX MNXR108795

8. Aminoacetone:oxygen oxidoreductase(deaminating)(flavin-containing), EC 1.4.3.4, 1.4.3.9
   H2O + O2 + Aminoacetone → NH3 + H2O2 + 2-Oxopropanal  (cytosol)
   Genes: KDHFCO_01795
   KEGG R02529; MetaNetX MNXR95149

9. 4-[(1R)-2-Amino-1-hydroxyethyl]-1,2-benzenediol:oxygen oxidoreductase(deaminating)(flavin-containing), EC 1.4.3.4, 1.4.3.9
   H2O + O2 + Arterenol → NH3 + H2O2 + 3,4-Dihydroxymandelaldehyde  (cytosol)
   Genes: KDHFCO_01795
   KEGG R02532; MetaNetX MNXR94988

10. 3,4-Dihydroxyphenylethyleneglycol:NAD+ oxidoreductase, EC 1.1.1.1
   NAD + 3,4-Dihydroxyphenylethyleneglycol ⇌ H+ + NADH + 3,4-Dihydroxymandelaldehyde  (cytosol)
   Genes: KDHFCO_12640
   KEGG R04880; MetaNetX MNXR94833

11. Phenylethylalcohol:NAD+ oxidoreductase, EC 1.1.1.1
   NAD + 2-phenylethanol ⇌ H+ + NADH + alpha-Tolualdehyde  (cytosol)
   Genes: KDHFCO_12640
   KEGG R02611; MetaNetX MNXR95722

12. Phenethylamine:oxygen oxidoreductase (deaminating), EC 1.4.3.4, 1.4.3.9
   H2O + O2 + Phenethylamine → NH3 + H2O2 + alpha-Tolualdehyde  (cytosol)
   Genes: KDHFCO_01795
   KEGG R02613; MetaNetX MNXR102461

13. 5-Hydroxytryptamine:oxygen oxidoreductase(deaminating)(flavin-containing), EC 1.4.3.4, 1.4.3.9
   H2O + O2 + Serotonin → NH3 + H2O2 + 5-Hydroxyindoleacetaldehyde  (cytosol)
   Genes: KDHFCO_01795
   KEGG R02908; MetaNetX MNXR95082

14. 4-[(1R)-1-Hydroxy-2-(methylamino)ethyl]-1,2-benzenediol:oxygen oxidoreductase(deaminating)(flavin-containing), EC 1.4.3.4, 1.4.3.9
   H2O + O2 + L-Adrenaline → H2O2 + Methanamine + 3,4-Dihydroxymandelaldehyde  (cytosol)
   Genes: KDHFCO_01795
   KEGG R02919; MetaNetX MNXR107825

15. N-Acetylputrescine:oxygen oxidoreductase(deaminating)(flavin-containing), EC 1.4.3.4, 1.4.3.9
   H2O + O2 + N-Acetylputrescine → NH3 + H2O2 + N4-Acetylaminobutanal  (cytosol)
   Genes: KDHFCO_01795
   KEGG R04025; MetaNetX MNXR95900

16. 4-(2-Aminoethyl)-1,2-benzenediol:oxygen oxidoreductase(deaminating)(flavin-containing), EC 1.4.3.4, 1.4.3.9
   H2O + O2 + Dopamine → NH3 + H2O2 + Protocatechuatealdehyde  (cytosol)
   Genes: KDHFCO_01795
   KEGG R04300; MetaNetX MNXR94989

17. N-Methylhistamine:oxygen oxidoreductase (deaminating) (copper-containing), EC 1.4.3.4, 1.4.3.9
   H2O + O2 + 3-Methylhistamine → NH3 + H2O2 + Methylimidazoleacetaldehyde  (cytosol)
   Genes: KDHFCO_01795
   KEGG R04674; MetaNetX MNXR109037

18. rxn03282, EC 1.1.1.1
   NAD + 5beta-Cholestane-3alpha,7alpha,26-triol ⇌ H+ + NADH + 3alpha,7alpha-Dihydroxy-5beta-cholestan-26-al  (cytosol)
   Genes: KDHFCO_12640
   KEGG R04805; MetaNetX MNXR109129

19. 3-Methoxytyramine:oxygen oxidoreductase (deaminating) (copper-containing), EC 1.4.3.4, 1.4.3.9
   H2O + O2 + 3-Methoxytyramine → NH3 + H2O2 + 3-Methoxy-4-hydroxyphenylacetaldehyde  (cytosol)
   Genes: KDHFCO_01795
   KEGG R04890; MetaNetX MNXR94931

20. L-Normetanephrine:oxygen oxidoreductase (deaminating) (copper-containing), EC 1.4.3.4, 1.4.3.9
   H2O + O2 + L-Normetanephrine → NH3 + H2O2 + 3-Methoxy-4-hydroxyphenylglycolaldehyde  (cytosol)
   Genes: KDHFCO_01795
   KEGG R04893; MetaNetX MNXR109198

21. L-Metanephrine:oxygen oxidoreductase (deaminating) (flavin-containing), EC 1.4.3.4, 1.4.3.9
   H2O + O2 + L-Metanephrine → H2O2 + Methanamine + 3-Methoxy-4-hydroxyphenylglycolaldehyde  (cytosol)
   Genes: KDHFCO_01795
   KEGG R04894; MetaNetX MNXR109199

22. 3-Hydroxykynurenamine:oxygen oxidoreductase(deaminating)(flavin-containing), EC 1.4.3.4, 1.4.3.9
   O2 + 3-Hydroxykynurenamine → NH3 + H2O2 + Quinoline-4,8-diol  (cytosol)
   Genes: KDHFCO_01795
   KEGG R04907; MetaNetX MNXR94907

23. 5-Hydroxykynurenamine:oxygen oxidoreductase(deaminating)(flavin-containing), EC 1.4.3.4, 1.4.3.9
   O2 + 5-Hydroxykynurenamine → NH3 + H2O2 + Quinoline-4,6-diol  (cytosol)
   Genes: KDHFCO_01795

24. 3-Methylbutanol:NAD(P) oxidoreductase, EC 1.1.1.1
   NAD + Isoamyl alcohol ⇌ H+ + NADH + 3-Methylbutanal  (cytosol)
   Genes: KDHFCO_12640
   MetaNetX MNXR95720

25. 1-hydroxymethylnaphthalene:NAD+ oxidoreductase, EC 1.1.1.1
   NAD + 1-Naphthalenemethanol ⇌ H+ + NADH + 1-Naphthaldehyde  (cytosol)
   Genes: KDHFCO_12640
   KEGG R06917; MetaNetX MNXR110642

26. (2-naphthyl)methanol:NAD+ oxidoreductase, EC 1.1.1.1
   NAD + (2-Naphthyl)methanol ⇌ H+ + NADH + 2-Naphthaldehyde  (cytosol)
   Genes: KDHFCO_12640
   KEGG R06927; MetaNetX MNXR110652

27. Trichloroethanol:NAD+ oxidoreductase, EC 1.1.1.1
   H+ + NADH + Chloral hydrate → H2O + NAD + Trichloroethanol  (cytosol)
   Genes: KDHFCO_12640
   KEGG R07105; MetaNetX MNXR110813

28. alcophosphamide:NAD+ oxidoreductase, EC 1.1.1.1
   H+ + NADH + Aldophosphamide ⇌ NAD + Alcophosphamide  (cytosol)
   Genes: KDHFCO_12640
   KEGG R08281; MetaNetX MNXR111836

29. 2-phenyl-1,3-propanediol monocarbamate:NAD+ oxidoreductase, EC 1.1.1.1
   NAD + 2-Phenyl-1,3-propanediol monocarbamate ⇌ H+ + NADH + 3-Carbamoyl-2-phenylpropionaldehyde  (cytosol)
   Genes: KDHFCO_12640
   KEGG R08306; MetaNetX MNXR111858

30. 4-hydroxy-5-phenyltetrahydro-1,3-oxazin-2-one:NAD+ oxidoreductase, EC 1.1.1.1
   NAD + 4-Hydroxy-5-phenyltetrahydro-1,3-oxazin-2-one ⇌ H+ + NADH + 5-Phenyl-1,3-oxazinane-2,4-dione  (cytosol)
   Genes: KDHFCO_12640
   KEGG R08310; MetaNetX MNXR111862

31. didemethylcitalopram:oxygen oxidoreductase(deaminating)(flavin-containing), EC 1.4.3.4, 1.4.3.9
   H2O + O2 + Didemethylcitalopram → NH3 + H2O2 + Citalopram aldehyde  (cytosol)
   Genes: KDHFCO_01795
   KEGG R08348; MetaNetX MNXR97217

32. Citalopram:oxygen oxidoreductase(deaminating)(flavin-containing), EC 1.4.3.4, 1.4.3.9
   H2O + O2 + Citalopram → H2O2 + Citalopram aldehyde + (CH3)2NH  (cytosol)
   Genes: KDHFCO_01795
   KEGG R08346; MetaNetX MNXR111897

33. Demethylcitalopram:oxygen oxidoreductase(deaminating)(flavin-containing), EC 1.4.3.4, 1.4.3.9
   H2O + O2 + Demethylcitalopram → H2O2 + Methanamine + Citalopram aldehyde  (cytosol)
   Genes: KDHFCO_01795
   KEGG R08347; MetaNetX MNXR111898

34. trans-3-Chloro-2-propene-1-ol:NAD+ oxidoreductase, EC 1.1.1.1
   NAD + trans-3-Chloro-2-propene-1-ol ⇌ H+ + NADH + 3-Chloroallyl aldehyde  (cytosol)
   Genes: KDHFCO_12640
   KEGG R05233; MetaNetX MNXR109409

35. cis-3-Chloro-2-propene-1-ol:NAD+ oxidoreductase, EC 1.1.1.1
   NAD + cis-3-Chloro-2-propene-1-ol ⇌ H+ + NADH + cis-3-Chloroallyl aldehyde  (cytosol)
   Genes: KDHFCO_12640
   KEGG R05234; MetaNetX MNXR109410

Genes: KDHFCO_12640, KDHFCO_01455, KDHFCO_01865, KDHFCO_06540, KDHFCO_10675, KDHFCO_01795

Subsystem: serotonin degradation